Pathway: Degradation of flavonoids - Citrobacter sp. TBCP-5362
KEGG pathway ciq00946
Organism: Citrobacter sp. TBCP-5362 (Prokaryotes > Bacteria > Enterobacteria > Citrobacter)
Derived from the reference map by orthology, which does not show that the pathway is active here.
Only part of this genome's gene assignments is listed here.
Class: Metabolism > Biosynthesis of other secondary metabolites

Flavonoids are polyphenolic compounds with the C6-C3-C6 skeleton structure. Natural flavonoids, including their O-glycoside and C-glycoside forms, are synthesized as plant secondary metabolites and thus ubiquitously found in foods of plant origin. Because of the potential health benefits of dietary flavonoids, there has been much interest in characterizing the involvement of gut microbiome and identifying key metabolites and their interactions. For example, equol metabolized from soy products is known to have estrogenic activity.

Reactions
Daidzin => Daidzein. Daidzin + H2O <=> Daidzein + beta-D-Glucose (R13051, EC 3.2.1.21). Catalysed by beta-glucosidase: bglX (FD428_07710).
Genistin => Genistein. Genistin + H2O <=> Genistein + beta-D-Glucose (R13052, EC 3.2.1.21). Catalysed by beta-glucosidase: bglX.
Isoquercitrin => Quercetin. Isoquercitrin + H2O <=> Quercetin + beta-D-Glucose (R13065, EC 3.2.1.21). Catalysed by beta-glucosidase: bglX.
Naringenin 7-O-beta-D-glucoside => Naringenin. Naringenin 7-O-beta-D-glucoside + H2O <=> Naringenin + beta-D-Glucose (R13081, EC 3.2.1.21). Catalysed by beta-glucosidase: bglX.
